iVcul (maureencarey/paradigm): Cofactor and Prosthetic Group Biosynthesis
Organism: an organism or community that the file does not name
45 reactions and 7 genes.
The model file names no subsystems; reactions are grouped by the subsystem or pathway that their identifiers have in BiGG, VMH, KEGG or MetaCyc, so a group may be only a fragment of its pathway.

reaction | equation | compartment | EC | gene rule | PMID
Erythrose 4-phosphate dehydrogenase | D-Erythrose 4-phosphate + H2O + NAD+ => 4-Phospho-D-erythronate + 2 H+ + NADH | cytoplasm | 1.2.1.72 | - | -
Glutamyl-tRNA synthetase | ATP + L-Glutamate + TRNA (Glu) => AMP + L-Glutamyl-tRNA(Glu) + Diphosphate | cytoplasm | 6.1.1.24, 6.1.1.17 | - | -
Glutathione oxidoreductase | Oxidized glutathione + H+ + NADPH => 2 Reduced glutathione + NADP+ | cytoplasm | 1.8.1.7 | - | -
Formaldehyde glutathione ligase (spontaneous) | Formaldehyde + Reduced glutathione => Hydroxymethylglutathione | cytoplasm | 4.4.1.22 | VCUG_02333 | -
Molybdopterin synthase sulfurylase | ATP + H+ + MoaD Protein with carboxylate => MoaD Protein with bound AMP + Diphosphate | cytoplasm | - | - | -
MoaD sulfuration (nadh, assumed) | IscS with bound sulfur + MoaD Protein with bound AMP + NADH => AMP + IscS sulfur acceptor protein + MoaD Protein with thiocarboxylate + NAD+ | cytoplasm | - | - | -
ISC Cysteine desulfuration | L-Cysteine + IscS sulfur acceptor protein => L-Alanine + IscS with bound sulfur | cytoplasm | - | - | -
8-amino-7-oxononanoate synthase | L-Alanine + Pimeloyl-[acyl-carrier protein] => 8-Amino-7-oxononanoate + Acyl carrier protein + CO2 | cytoplasm | 2.3.1.47 | - | -
8-amino-7-oxononanoate synthase | L-Alanine + H+ + Pimeloyl-CoA => 8-Amino-7-oxononanoate + CO2 + CoA | cytoplasm | 2.3.1.47 | - | -
Alanine transaminase | L-Alanine + Pyridoxal 5'-phosphate => Pyridoxamine 5'-phosphate + Pyruvate | cytoplasm | - | - | -
Pyridoxamine 5'-phosphate oxidase | H2O + O2 + Pyridoxamine 5'-phosphate => Hydrogen peroxide + Ammonium + Pyridoxal 5'-phosphate | cytoplasm | 1.4.3.5 | - | -
D-alanine transaminase | D-Alanine + Pyridoxal 5'-phosphate => Pyridoxamine 5'-phosphate + Pyruvate | cytoplasm | - | - | -
1-deoxy-D-xylulose 5-phosphate synthase | Glyceraldehyde 3-phosphate + H+ + Pyruvate => CO2 + 1-deoxy-D-xylulose 5-phosphate | cytoplasm | 2.2.1.7 | - | -
Thiazole phosphate synthesis | ATP + L-Cysteine + 1-deoxy-D-xylulose 5-phosphate + L-Tyrosine => 4-Hydroxy-benzyl alcohol + 4-Methyl-5-(2-phosphoethyl)-thiazole + L-Alanine + AMP + CO2 + H2O + H+ + Diphosphate | cytoplasm | - | - | -
Thiazole phosphate synthesis | ATP + Dehydroglycine + 1-deoxy-D-xylulose 5-phosphate + H+ + IscS with bound sulfur + NADPH => 4-Methyl-5-(2-phosphoethyl)-thiazole + AMP + CO2 + 2 H2O + IscS sulfur acceptor protein + NADP+ + Diphosphate | cytoplasm | - | - | -
ISC [2Fe-2S] Synthesis | FADH2 + 2 Fe2+ + 2 IscS with bound sulfur + IscU scaffold protein => FAD + 6 H+ + 2 IscS sulfur acceptor protein + IscU with bound [2Fe-2S] cluster | cytoplasm | - | - | -
ISC [2Fe-2S] Synthesis II | FADH2 + 2 Fe2+ + 2 IscS with bound sulfur + IscU with bound [2Fe-2S] cluster => FAD + 6 H+ + 2 IscS sulfur acceptor protein + IscU with two bound [2Fe-2S] clusters | cytoplasm | - | - | -
ISC [4Fe-4S] Reduction | FADH2 + 2 H+ + IscU with two bound [2Fe-2S] clusters => FAD + IscU with bound [4Fe-4S] cluster | cytoplasm | - | - | -
ISC [4Fe-4S] Transfer | 4 H+ + IscU with bound [4Fe-4S] cluster => [4Fe-4S] iron-sulfur cluster + IscU scaffold protein | cytoplasm | - | - | -
ISC [2Fe-2S] regeneration | [2Fe-1S] desulfurated iron-sulfur cluster + IscS with bound sulfur + IscU scaffold protein => 4 H+ + IscS sulfur acceptor protein + IscU with bound [2Fe-2S] cluster | cytoplasm | - | - | -
ISC [2Fe-2S] Transfer | 4 H+ + IscU with bound [2Fe-2S] cluster => [2Fe-2S] iron-sulfur cluster + IscU scaffold protein | cytoplasm | - | - | -
Pantothenate synthase | Beta-Alanine + ATP + (R)-Pantoate => AMP + H+ + (R)-Pantothenate + Diphosphate | cytoplasm | 6.3.2.1 | - | -
Pantothenate kinase | ATP + (R)-Pantothenate => D-4'-Phosphopantothenate + ADP + H+ | cytoplasm | 2.7.1.33 | - | -
Dephospho-CoA kinase | ATP + Dephospho-CoA => ADP + CoA + H+ | cytoplasm | 2.7.1.24 | - | -
Flavin reductase | H+ + NADPH + Riboflavin C17H20N4O6 => NADP+ + Reduced riboflavin | cytoplasm | 1.5.1.30, 1.5.1.41 | - | -
FMN reductase | FMN + H+ + NADPH => Reduced FMN + NADP+ | cytoplasm | 1.5.1.38, 1.5.1.39, 1.5.1.- | - | -
Dihydrofolate reductase | 7,8-Dihydrofolate + H+ + NADPH => NADP+ + 5,6,7,8-Tetrahydrofolate | cytoplasm | 1.5.1.3 | - | -
FAD reductase | FAD + H+ + NADPH => FADH2 + NADP+ | cytoplasm | 1.5.1.30, 1.5.1.45 | - | -
Gamma-glutamylcysteine synthetase | ATP + L-Cysteine + L-Glutamate => ADP + Gamma-L-Glutamyl-L-cysteine + H+ + Phosphate | cytoplasm | 6.3.2.2 | - | -
Geranyltranstransferase | Geranyl diphosphate + Isopentenyl diphosphate => Farnesyl diphosphate + Diphosphate | cytoplasm | 2.5.1.10 | - | -
2-Octaprenylphenol hydroxylase | 2-Octaprenylphenol + 0.5 O2 => 2-Octaprenyl-6-hydroxyphenol | cytoplasm | - | - | -
Dihydroneopterin triphosphate pyrophosphatase | 2-Amino-4-hydroxy-6-(erythro-1,2,3-trihydroxypropyl)dihydropteridine triphosphate + H2O => Dihydroneopterin monophosphate + H+ + Diphosphate | cytoplasm | 3.6.1.67 | - | -
Dihydroneopterin monophosphate dephosphorylase | Dihydroneopterin monophosphate + H2O => Dihydroneopterin + Phosphate | cytoplasm | 3.6.1.- | - | -
Pyridoxine 5'-phosphate oxidase | O2 + Pyridoxine 5'-phosphate => Hydrogen peroxide + Pyridoxal 5'-phosphate | cytoplasm | 1.4.3.5 | - | -
SUF [4Fe-4S] Reduction | FADH2 + 2 H+ + SufBCD with two bound [2Fe-2S] clusters => FAD + SufBCD with bound [4Fe-4S] cluster | cytoplasm | - | - | -
SUF [4Fe-4S] Transfer | 4 H+ + SufBCD with bound [4Fe-4S] cluster => [4Fe-4S] iron-sulfur cluster + SufBCD scaffold complex | cytoplasm | - | - | -
SUF [2Fe-2S] regeneration | [2Fe-1S] desulfurated iron-sulfur cluster + ATP + H2O + SufBCD scaffold complex + SufSE with bound sulfur => ADP + 5 H+ + Phosphate + SufBCD with bound [2Fe-2S] cluster + SufSE sulfur acceptor complex | cytoplasm | - | - | -
SUF [2Fe-2S] Transfer | 4 H+ + SufBCD with bound [2Fe-2S] cluster => [2Fe-2S] iron-sulfur cluster + SufBCD scaffold complex | cytoplasm | - | - | -
Thiamin pyrophosphatase | H2O + Thiamine diphosphate => H+ + Phosphate + Thiamin monophosphate | cytoplasm | 3.6.1.-, 3.6.1.15 | VCUG_00432 or VCUG_00691 or VCUG_01184 or VCUG_02234 | -
Biotin sulfoxide reductase | D-biotin d-sulfoxide + H+ + NADPH => Biotin + H2O + NADP+ | cytoplasm | 1.-.-.- | VCUG_00535 | -
NAD kinase | ATP + NAD+ => ADP + H+ + NADP+ | cytoplasm | 2.7.1.23 | VCUG_02370 | -
Hydroxymethylbilane synthase | H2O + 4 Porphobilinogen => Hydroxymethylbilane + 4 Ammonium | cytoplasm | 2.5.1.61, 4.3.1.8 | - | -
Uroporphyrinogen-III synthase | Hydroxymethylbilane => H2O + Uroporphyrinogen III | cytoplasm | 4.2.1.75 | - | -
Uroporphyrinogen decarboxylase (uroporphyrinogen III) | 4 H+ + Uroporphyrinogen III => 4 CO2 + Coproporphyrinogen III | cytoplasm | 4.1.1.37 | - | -
Fe(III) reduction | FADH2 + 2 Iron (Fe3+) => FAD + 2 Fe2+ + 2 H+ | cytoplasm | - | - | -